AGORA2 Staphylococcus pseudintermedius HKU10 03: Pyrimidine catabolism
Organism: Staphylococcus pseudintermedius HKU10 03
19 reactions and 16 genes.

reaction | equation | compartment | EC | gene rule | PMID
2DOHMC5DPT: ATP:2-deoxy-5-hydroxymethylcytidine-5-diphosphate phosphotransferase | 2-Deoxy-5-hydroxymethylcytidine-5-diphosphate + ATP <=> 2-Deoxy-5-hydroxymethylcytidine-5-triphosphate + ADP | cytosol | - | ndk [WP_014613889.1] | -
DCTPAH: dCTP aminohydrolase (dUMP-forming) | dCTP + 2 H2O => dUMP + Ammonium + Diphosphate | cytosol | - | cdd [WP_014613788.1] or SPSINT_RS06745 | -
NTD1: 5-Nucleotidase (dUMP) | dUMP + H2O => Deoxyuridine + phosphate | cytosol | 3.1.3.5, 3.1.3.89 | SPSINT_RS10535 | -
DHORDnad: NAD dependent dihydoorotic acid dehydrogenase | (S)-dihydroorotate + NAD+ => H+ + NADH + Orotate | cytosol | - | 937773.3.905_10.peg or 937773.3.906_11.peg | -
DHPM1: Dihydropyrimidinase (5, 6-Dihydrouracil) | 5,6-dihydrouracil + H2O => N-carbamoyl-beta-alaninate + H+ | cytosol | 3.5.2.2 | SPSINT_RS09530 | -
DUTPDP: DUTP Diphosphatase | dUTP + H2O => dUMP + H+ + Diphosphate | cytosol | 3.6.1.-, 3.6.1.23, 3.6.1.9 | SPSINT_RS02060 or WP_015728718.1 | -
NTD2: 5-Nucleotidase (UMP) | H2O + UMP => phosphate + Uridine | cytosol | 3.1.3.5 | SPSINT_RS10535 | -
PYNP2r: Pyrimidine-Nucleoside Phosphorylase (Uracil) | phosphate + Uridine <=> alpha-D-Ribose 1-phosphate + uracil | cytosol | 2.4.2.2, 2.4.2.3 | SPSINT_RS09215 or WP_015729453.1 | -
PYNP1r: pyrimidine nucleoside phosphorylase cytosine | cytosine + alpha-D-Ribose 1-phosphate <=> Cytidine + phosphate | cytosol | 2.4.2.2 | SPSINT_RS09215 or WP_015729453.1 | -
CYTD: Cytidine Deaminase | Cytidine + H2O + H+ => Ammonium + Uridine | cytosol | 3.5.4.5 | (cdd [WP_014613788.1] or SPSINT_RS06745) or SPSINT_RS03950 | -
NTD4: 5-Nucleotidase (CMP) | CMP + H2O => Cytidine + phosphate | cytosol | 3.1.3.5, 3.1.3.91 | SPSINT_RS10535 | -
NTD5: 5-Nucleotidase (dTMP) | dTMP + H2O => phosphate + Thymidine | cytosol | 3.1.3.35, 3.1.3.5, 3.1.3.89 | SPSINT_RS10535 | -
r0236: 5, 6-Dihydrouracil:NAD+ Oxidoreductase | 5,6-dihydrouracil + NAD+ => H+ + NADH + uracil | cytosol | 1.3.1.1 | SPSINT_RS05555 or P3U61_RS06830 [WP_014613963.1] | -
r0330: 5, 6-Dihydrothymine:NAD+ Oxidoreductase | H+ + NADH + Thymine => 5,6-dihydrothymine + NAD+ | cytosol | 1.3.1.1 | P3U61_RS06830 [WP_014613963.1] or SPSINT_RS05555 | -
DHPM2: Dihydropyrimidinase (Dihydrothymine) | 5,6-dihydrothymine + H2O => 3-Ureidoisobutyrate + H+ | cytosol | 3.5.2.2 | SPSINT_RS09530 | -
DCMPDAi: dCMP deaminase irreversible | dCMP + H2O + H+ => dUMP + Ammonium | cytosol | - | SPSINT_RS06850 | -
DCYTD: Deoxycytidine Deaminase | Deoxycytidine + H2O + H+ => Deoxyuridine + Ammonium | cytosol | 3.5.4.5 | (cdd [WP_014613788.1] or SPSINT_RS06745) or SPSINT_RS03950 | -
NTD3: 5-Nucleotidase (dCMP) | dCMP + H2O => Deoxycytidine + phosphate | cytosol | 3.1.3.5, 3.1.3.89 | SPSINT_RS10535 | -
r0377: ATP:Deoxycitidine 5-Phosphotransferase | ATP + Deoxycytidine => ADP + dCMP + H+ | cytosol | 2.7.1.74 | WP_015728623.1 | -